# Monobactam biosynthesis - Chlamydia trachomatis L2b/UCH-2
KEGG pathway ctru00261
Organism: Chlamydia trachomatis L2b/UCH-2 (Prokaryotes > Bacteria > Chlamydiota > Chlamydia)
The steps and any description are KEGG's general ones. This genome's genes are matched to them by orthology.
Class: Metabolism > Biosynthesis of other secondary metabolites

Reactions
* L-Aspartate => 4-Phospho-L-aspartate. ATP + L-Aspartate <=> ADP + 4-Phospho-L-aspartate (R00480, EC 2.7.2.4). Catalysed by aspartate kinase: L2BUCH2_00375.
* Pyruvate + L-Aspartate 4-semialdehyde => (2S,4S)-4-Hydroxy-2,3,4,5-tetrahydrodipicolinate. L-Aspartate 4-semialdehyde + Pyruvate <=> (2S,4S)-4-Hydroxy-2,3,4,5-tetrahydrodipicolinate + H2O (R10147, EC 4.3.3.7). Catalysed by 4-hydroxy-tetrahydrodipicolinate synthase: L2BUCH2_00374.
* (2S,4S)-4-Hydroxy-2,3,4,5-tetrahydrodipicolinate => 2,3,4,5-Tetrahydrodipicolinate. 2,3,4,5-Tetrahydrodipicolinate + NAD+ + H2O <=> (2S,4S)-4-Hydroxy-2,3,4,5-tetrahydrodipicolinate + NADH + H+ (R04198, EC 1.17.1.8). Catalysed by 4-hydroxy-tetrahydrodipicolinate reductase: L2BUCH2_00377.
* (2S,4S)-4-Hydroxy-2,3,4,5-tetrahydrodipicolinate => 2,3,4,5-Tetrahydrodipicolinate. 2,3,4,5-Tetrahydrodipicolinate + NADP+ + H2O <=> (2S,4S)-4-Hydroxy-2,3,4,5-tetrahydrodipicolinate + NADPH + H+ (R04199, EC 1.17.1.8). Catalysed by 4-hydroxy-tetrahydrodipicolinate reductase: L2BUCH2_00377.

Other genes on the map
* L2BUCH2_00376: aspartate-semialdehyde dehydrogenase [K00133; EC 1.2.1.11]
